One subsystem of Path2Models BMID000000141963, a genome-scale metabolic model of Aciduliprofundum boonei (strain DSM 19572 / T469): 2 reactions and 2 genes.
The model assigns no subsystems; reactions are grouped by the KEGG pathway of their KEGG reaction, so a group may be only a fragment of its pathway. Arrows are two-way because the pipeline did not curate directions.

- H2O + 4-nitrophenyl phosphate <-> H(+) + 4-nitrophenolate + phosphate in the intracellular. 4-Nitrophenyl phosphate phosphohydrolase (EC 3.1.3.1, 3.1.3.2, 3.1.3.41), encoded by ABOO_RS05980. KEGG R03024.
- H2O + Benzoyl phosphate <-> 2 H(+) + benzoate + phosphate in the intracellular. Benzoyl phosphate phosphohydrolase (EC 3.6.1.7), encoded by ABOO_RS05905. KEGG R01421.

Subsystem: Aminobenzoate degradation